Pathway: Valine, leucine and isoleucine degradation - Salmonella enterica subsp. enterica serovar Typhi CT18
KEGG pathway sty00280
Organism: Salmonella enterica subsp. enterica serovar Typhi CT18 (Prokaryotes > Bacteria > Enterobacteria > Salmonella)
Derived from the reference map by orthology, which does not show that the pathway is active here.
Class: Metabolism > Amino acid metabolism

## Reactions
  L-Leucine <=> 4-Methyl-2-oxopentanoate. L-Leucine + 2-Oxoglutarate <=> 4-Methyl-2-oxopentanoate + L-Glutamate (R01090, EC 2.6.1.42). Catalysed by branched-chain amino acid aminotransferase: ilvE (STY3654).
  Enzyme N6-(dihydrolipoyl)lysine => Enzyme N6-(lipoyl)lysine. Enzyme N6-(dihydrolipoyl)lysine + NAD+ <=> Enzyme N6-(lipoyl)lysine + NADH + H+ (R07618, EC 1.8.1.4). Catalysed by dihydrolipoyl dehydrogenase: lpdA (STY0177).
  2-Methylbut-2-enoyl-CoA => (2S,3S)-3-Hydroxy-2-methylbutanoyl-CoA. (2S,3S)-3-Hydroxy-2-methylbutanoyl-CoA <=> 2-Methylbut-2-enoyl-CoA + H2O (R04204, EC 4.2.1.17). Catalysed by 3-hydroxyacyl-CoA dehydrogenase / enoyl-CoA hydratase / 3-hydroxybutyryl-CoA epimerase: STY2620; 3-hydroxyacyl-CoA dehydrogenase / enoyl-CoA hydratase / 3-hydroxybutyryl-CoA epimerase / enoyl-CoA isomerase: fadB (STY3577).
  (2S,3S)-3-Hydroxy-2-methylbutanoyl-CoA <=> 2-Methylacetoacetyl-CoA. (2S,3S)-3-Hydroxy-2-methylbutanoyl-CoA + NAD+ <=> 2-Methylacetoacetyl-CoA + NADH + H+ (R04203, EC 1.1.1.35). Catalysed by 3-hydroxyacyl-CoA dehydrogenase / enoyl-CoA hydratase / 3-hydroxybutyryl-CoA epimerase: STY2620; 3-hydroxyacyl-CoA dehydrogenase / enoyl-CoA hydratase / 3-hydroxybutyryl-CoA epimerase / enoyl-CoA isomerase: fadB.
  2-Methylacetoacetyl-CoA => Propanoyl-CoA + Acetyl-CoA. Propanoyl-CoA + Acetyl-CoA <=> CoA + 2-Methylacetoacetyl-CoA (R00927, EC 2.3.1.16). Catalysed by acetyl-CoA acyltransferase: STY2621, fadA (STY3578).
  Acetyl-CoA <=> Acetoacetyl-CoA. 2 Acetyl-CoA <=> CoA + Acetoacetyl-CoA (R00238, EC 2.3.1.16, 2.3.1.9). Catalysed by acetyl-CoA C-acetyltransferase: yqeF (STY3164); acetyl-CoA acyltransferase: STY2621, fadA.
  2-Methylprop-2-enoyl-CoA => (S)-3-Hydroxyisobutyryl-CoA. 2-Methylprop-2-enoyl-CoA + H2O <=> (S)-3-Hydroxyisobutyryl-CoA (R04224, EC 4.2.1.17). Catalysed by 3-hydroxyacyl-CoA dehydrogenase / enoyl-CoA hydratase / 3-hydroxybutyryl-CoA epimerase: STY2620; 3-hydroxyacyl-CoA dehydrogenase / enoyl-CoA hydratase / 3-hydroxybutyryl-CoA epimerase / enoyl-CoA isomerase: fadB.
  3-Methylcrotonyl-CoA <=> 3-Hydroxyisovaleryl-CoA. 3-Hydroxyisovaleryl-CoA <=> 3-Methylcrotonyl-CoA + H2O (R04137, EC 4.2.1.17). Catalysed by 3-hydroxyacyl-CoA dehydrogenase / enoyl-CoA hydratase / 3-hydroxybutyryl-CoA epimerase: STY2620; 3-hydroxyacyl-CoA dehydrogenase / enoyl-CoA hydratase / 3-hydroxybutyryl-CoA epimerase / enoyl-CoA isomerase: fadB.
  L-Valine <=> 3-Methyl-2-oxobutanoic acid. L-Valine + 2-Oxoglutarate <=> 3-Methyl-2-oxobutanoic acid + L-Glutamate (R01214, EC 2.6.1.42). Catalysed by branched-chain amino acid aminotransferase: ilvE.
  L-Isoleucine <=> (S)-3-Methyl-2-oxopentanoic acid. L-Isoleucine + 2-Oxoglutarate <=> (S)-3-Methyl-2-oxopentanoic acid + L-Glutamate (R02199, EC 2.6.1.42). Catalysed by branched-chain amino acid aminotransferase: ilvE.
  L-3-Aminoisobutanoate <=> (S)-Methylmalonate semialdehyde. L-3-Aminoisobutanoate + 2-Oxoglutarate <=> (S)-Methylmalonate semialdehyde + L-Glutamate (R04188, EC 2.6.1.22). Catalysed by 4-aminobutyrate aminotransferase / (S)-3-amino-2-methylpropionate transaminase / 5-aminovalerate transaminase: gabT (STY2912).

## Compounds on the reference map, across all species
Acetyl-CoA; Thiamin diphosphate; Succinyl-CoA; Propanoyl-CoA; L-Leucine; 3-Methyl-2-oxobutanoic acid; Acetoacetate; L-Valine; 4-Methyl-2-oxopentanoate; Acetoacetyl-CoA; (S)-3-Hydroxy-3-methylglutaryl-CoA; L-Isoleucine; 2-Methylpropanoyl-CoA; (S)-3-Methyl-2-oxopentanoic acid; (S)-Methylmalonyl-CoA; (R)-Methylmalonyl-CoA; Methylmalonate; (3R)-beta-Leucine; 3-Methylbutanoyl-CoA; 3-Methylcrotonyl-CoA; 3-Methylglutaconyl-CoA; L-3-Aminoisobutanoate; 2-Methylacetoacetyl-CoA; 2-Methylbut-2-enoyl-CoA; 2-Methylprop-2-enoyl-CoA; beta-Ketoisocaproate; (2S,3S)-3-Hydroxy-2-methylbutanoyl-CoA; Branched chain fatty acid; 3-Hydroxyisovaleryl-CoA; (S)-3-Hydroxyisobutyryl-CoA; (S)-3-Hydroxyisobutyrate; (S)-Methylmalonate semialdehyde; Enzyme N6-(lipoyl)lysine
